# Acarbose and validamycin biosynthesis - Cobetia sp. 4B
KEGG pathway cobb00525
Organism: Cobetia sp. 4B (Prokaryotes > Bacteria > other Gammaproteobacteria > Cobetia)
The steps and any description are KEGG's general ones. This genome's genes are matched to them by orthology.
Class: Metabolism > Biosynthesis of other secondary metabolites

[Reactions]
- D-Glucose 1-phosphate => dTDP-glucose. dTTP + D-Glucose 1-phosphate <=> Diphosphate + dTDP-glucose (R02328, EC 2.7.7.24). Catalysed by glucose-1-phosphate thymidylyltransferase: rfbA (H2O77_10920).
- dTDP-glucose => dTDP-4-oxo-6-deoxy-D-glucose. dTDP-glucose <=> dTDP-4-oxo-6-deoxy-D-glucose + H2O (R06513, EC 4.2.1.46). Catalysed by dTDP-glucose 4,6-dehydratase: rfbB (H2O77_10925).
